SRR9274694.asm1 (Gibbons-Lab/2021_microbiome_course_data): Nucleotide Salvage Pathway
Organism: an organism or community that the file does not name
120 reactions and 61 genes.
The model file names no subsystems; reactions are grouped by the subsystem or pathway that their identifiers have in BiGG, VMH, KEGG or MetaCyc, so a group may be only a fragment of its pathway.

1. 3'-nucleotidase (UMP) (periplasm), EC 3.1.3.6
   3 UMP + H2O => Phosphate + Uridine  (periplasm)
   Genes: k141_695_75

2. 3'-nucleotidase (CMP) (periplasm), EC 3.1.3.6
   3 CMP + H2O => Cytidine + Phosphate  (periplasm)
   Genes: k141_1444_113 or k141_695_75

3. 3'-nucleotidase (AMP) (periplasm), EC 3.1.3.6
   3 AMP + H2O => Adenosine + Phosphate  (periplasm)
   Genes: k141_1444_113 or k141_695_75

4. 3'-nucleotidase (GMP) (periplasm), EC 3.1.3.6
   Guanosine 3 phosphate + H2O => Guanosine + Phosphate  (periplasm)
   Genes: k141_695_75

5. Adenylate kinase, EC 2.7.4.3
   AMP + ATP <=> 2 ADP  (cytosol)
   Genes: k141_589_7

6. Adentylate kinase (GTP), EC 2.7.4.10, 2.7.4.4
   AMP + GTP <=> ADP + GDP  (cytosol)
   Genes: k141_589_7

7. Adenylate cyclase, EC 4.6.1.1
   ATP => CAMP + Diphosphate  (cytosol)

8. 3',5'-cyclic-nucleotide phosphodiesterase, EC 3.1.4.17, 3.1.4.53
   CAMP + H2O => AMP + H+  (cytosol)
   Genes: k141_1382_24

9. ADPribose diphosphatase, EC 3.6.1.13
   ADPribose + H2O => AMP + 2 H+ + Alpha-D-Ribose 5-phosphate  (cytosol)
   Genes: k141_961_3

10. AMP nucleosidase, EC 3.2.2.4
   AMP + H2O => Adenine + Alpha-D-Ribose 5-phosphate  (cytosol)
   Genes: k141_1574_86

11. Adenine phosphoribosyltransferase, EC 2.4.2.7, 2.4.2.8
   Adenine + 5-Phospho-alpha-D-ribose 1-diphosphate => AMP + Diphosphate  (cytosol)
   Genes: k141_1634_3 or k141_2793_51 or k141_2813_8 or k141_589_8

12. Purine-nucleoside phosphorylase (Adenosine), EC 2.4.2.1
   Adenosine + Phosphate <=> Adenine + Alpha-D-Ribose 1-phosphate  (cytosol)
   Genes: k141_722_103

13. Purine-nucleoside phosphorylase (Deoxyadenosine), EC 2.4.2.1
   Deoxyadenosine + Phosphate <=> 2-Deoxy-D-ribose 1-phosphate + Adenine  (cytosol)
   Genes: k141_722_103

14. Deoxyuridine phosphorylase, EC 2.4.2.1, 2.4.2.2, 2.4.2.3, 2.4.2.4
   Deoxyuridine + Phosphate <=> 2-Deoxy-D-ribose 1-phosphate + Uracil  (cytosol)
   Genes: k141_722_103

15. Purine-nucleoside phosphorylase (Deoxyguanosine), EC 2.4.2.1, 2.4.2.4
   Deoxyguanosine + Phosphate <=> 2-Deoxy-D-ribose 1-phosphate + Guanine  (cytosol)
   Genes: k141_722_103

16. Purine-nucleoside phosphorylase (Deoxyinosine), EC 2.4.2.1, 2.4.2.4
   Deoxyinosine + Phosphate <=> 2-Deoxy-D-ribose 1-phosphate + Hypoxanthine  (cytosol)
   Genes: k141_722_103

17. Thymidine phosphorylase, EC 2.4.2.2, 2.4.2.4
   Phosphate + Thymidine <=> 2-Deoxy-D-ribose 1-phosphate + Thymine  (cytosol)
   Genes: k141_722_103

18. Hypoxanthine phosphoribosyltransferase (Hypoxanthine), EC 2.4.2.8
   Hypoxanthine + 5-Phospho-alpha-D-ribose 1-diphosphate => IMP + Diphosphate  (cytosol)
   Genes: k141_589_8

19. 5'-nucleotidase (IMP), EC 3.1.3.5, 3.1.3.99
   H2O + IMP => Inosine + Phosphate  (cytosol)
   Genes: k141_1444_113

20. Purine-nucleoside phosphorylase (Inosine), EC 2.4.2.1, 2.4.2.15
   Inosine + Phosphate <=> Hypoxanthine + Alpha-D-Ribose 1-phosphate  (cytosol)
   Genes: k141_722_103

21. Purine-nucleoside phosphorylase (Guanosine), EC 2.4.2.1, 2.4.2.15
   Guanosine + Phosphate <=> Guanine + Alpha-D-Ribose 1-phosphate  (cytosol)
   Genes: k141_722_103

22. Guanine deaminase, EC 3.5.4.3
   Guanine + H2O + H+ => Ammonium + Xanthine  (cytosol)
   Genes: k141_2575_20

23. Purine-nucleoside phosphorylase (Xanthosine), EC 2.4.2.-, 2.4.2.1
   Phosphate + Xanthosine <=> Alpha-D-Ribose 1-phosphate + Xanthine  (cytosol)
   Genes: k141_722_103

24. Xanthine phosphoribosyltransferase, EC 2.4.2.22, 2.4.2.8
   5-Phospho-alpha-D-ribose 1-diphosphate + Xanthine => Diphosphate + Xanthosine 5'-phosphate  (cytosol)
   Genes: k141_2813_8 or k141_589_8

25. 5'-nucleotidase (XMP), EC 3.1.3.5
   H2O + Xanthosine 5'-phosphate => Phosphate + Xanthosine  (cytosol)
   Genes: k141_1444_113 or k141_722_66

26. Guanine phosphoribosyltransferase, EC 2.4.2.22, 2.4.2.7, 2.4.2.8
   Guanine + 5-Phospho-alpha-D-ribose 1-diphosphate => GMP + Diphosphate  (cytosol)
   Genes: k141_1634_3 or k141_2793_51 or k141_589_8

27. Guanylate kinase (GMP:ATP), EC 2.7.4.8
   ATP + GMP <=> ADP + GDP  (cytosol)
   Genes: k141_1925_86

28. 5'-nucleotidase (GMP), EC 3.1.3.5
   GMP + H2O => Guanosine + Phosphate  (cytosol)
   Genes: k141_1444_113 or k141_722_66

29. Dihydrouracil dehydrogenase (NAD), EC 1.3.1.1
   5,6-dihydrouracil + Nicotinamide adenine dinucleotide <=> H+ + Nicotinamide adenine dinucleotide - reduced + Uracil  (cytosol)
   Genes: k141_207_25

30. Uracil phosphoribosyltransferase, EC 2.4.2.9
   5-Phospho-alpha-D-ribose 1-diphosphate + Uracil => Diphosphate + UMP  (cytosol)
   Genes: k141_961_56

31. 5'-nucleotidase (UMP), EC 3.1.3.5
   H2O + UMP => Phosphate + Uridine  (cytosol)
   Genes: k141_1444_113 or k141_722_66

32. Uridine kinase  ATPUridine, EC 2.7.1.213, 2.7.1.48
   ATP + Uridine => ADP + H+ + UMP  (cytosol)
   Genes: k141_1665_62 or k141_722_24

33. UMP kinase, EC 2.7.4.14, 2.7.4.22, 2.7.4.4
   ATP + UMP <=> ADP + UDP  (cytosol)
   Genes: k141_1130_101 or k141_1995_1 or k141_207_23 or k141_2530_66 or (k141_1995_1 and k141_2530_66)

34. Uridine kinase (GTP:Uridine), EC 2.7.1.48
   GTP + Uridine => GDP + H+ + UMP  (cytosol)
   Genes: k141_1665_62 or k141_722_24

35. Ap4A synthetase, EC 2.7.7
   2 ATP + H+ => P1,P4-Bis(5'-adenosyl) tetraphosphate + Diphosphate  (cytosol)
   Genes: k141_1916_114 or k141_2782_107

36. Ap4A hydrolase, EC 3.6.1.41
   P1,P4-Bis(5'-adenosyl) tetraphosphate + H2O => 2 ADP + 2 H+  (cytosol)

37. ATP amine hydrolysis (spontaneous), EC 3.5.4.17, 3.5.4.18
   ATP + H2O + H+ => ITP + Ammonium  (cytosol)
   Genes: none (spontaneous)

38. Adentylate kinase (ITP)
   AMP + ITP <=> ADP + IDP  (cytosol)
   Genes: k141_589_7

39. Nucleoside-triphosphatase (ITP), EC 3.6.1.5
   H2O + ITP => H+ + IDP + Phosphate  (cytosol)
   Genes: k141_1130_111

40. Nucleoside triphosphate pyrophosphorylase (itp), EC 3.6.1.-, 3.6.1.8, 3.6.1.9
   H2O + ITP => H+ + IMP + Diphosphate  (cytosol)
   Genes: k141_207_74 or k141_695_66

41. Cytosine deaminase, EC 3.5.4.1
   Cytosine + H2O + H+ => Ammonium + Uracil  (cytosol)
   Genes: k141_1130_93

42. Cytidylate kinase (CMP), EC 2.7.4.14, 2.7.4.25
   ATP + CMP <=> ADP + CDP  (cytosol)
   Genes: k141_207_23 or k141_2530_66

43. Nucleoside-diphosphate kinase (ATP:CDP), EC 2.7.4.6
   ATP + CDP <=> ADP + CTP  (cytosol)
   Genes: k141_1444_227 or k141_589_7

44. Nucleoside-triphosphatase (CTP), EC 3.6.1.15, 3.6.1.5
   CTP + H2O => CDP + H+ + Phosphate  (cytosol)
   Genes: k141_1130_111

45. Pyruvate kinase(4), EC 2.7.1.40
   CDP + H+ + Phosphoenolpyruvate => CTP + Pyruvate  (cytosol)
   Genes: k141_2812_51

46. Nucleoside triphosphate pyrophosphorylase (ctp), EC 3.6.1.65, 3.6.1.8, 3.6.1.9
   CTP + H2O => CMP + H+ + Diphosphate  (cytosol)
   Genes: k141_1444_162 or k141_207_74

47. Ribonucleoside triphosphate reductase  CTP, EC 1.17.4.2
   CTP + Reduced thioredoxin => DCTP + H2O + Oxidized thioredoxin  (cytosol)
   Genes: k141_1130_74 or k141_1925_6 or (k141_1925_6 and k141_1925_7)

48. DCTP deaminase, EC 3.5.4.13
   DCTP + H2O + H+ => DUTP + Ammonium  (cytosol)
   Genes: k141_207_9

49. DUTP diphosphatase, EC 3.6.1.-, 3.6.1.23, 3.6.1.9
   DUTP + H2O => DUMP + H+ + Diphosphate  (cytosol)
   Genes: k141_207_74 or k141_2452_26

50. 5'-nucleotidase (dUMP), EC 3.1.3.5, 3.1.3.89
   DUMP + H2O => Deoxyuridine + Phosphate  (cytosol)
   Genes: k141_1444_113 or k141_722_66

51. Deoxyuridine kinase (ATP:Deoxyuridine), EC 2.7.1.145, 2.7.1.21
   ATP + Deoxyuridine => ADP + DUMP + H+  (cytosol)
   Genes: k141_1650_15

52. Thymidylate synthase, EC 2.1.1.45
   DUMP + 5,10-Methylenetetrahydrofolate => 7,8-Dihydrofolate + DTMP  (cytosol)
   Genes: k141_2530_52

53. DTMP kinase, EC 2.7.4.12, 2.7.4.13, 2.7.4.9
   ATP + DTMP <=> ADP + DTDP  (cytosol)

54. Nucleoside-diphosphate kinase (ATP:dTDP), EC 2.7.4.6
   ATP + DTDP <=> ADP + DTTP  (cytosol)
   Genes: k141_1444_227 or k141_589_7

55. Nucleoside triphosphate pyrophosphorylase (dttp), EC 3.6.1.19, 3.6.1.9
   DTTP + H2O => DTMP + H+ + Diphosphate  (cytosol)
   Genes: k141_1144_13 or k141_207_74

56. 5'-nucleotidase (dTMP), EC 3.1.3.35, 3.1.3.5, 3.1.3.89
   DTMP + H2O => Phosphate + Thymidine  (cytosol)
   Genes: k141_1444_113 or k141_722_66

57. Thymidine kinase (ATP:thymidine), EC 2.7.1.145, 2.7.1.21
   ATP + Thymidine => ADP + DTMP + H+  (cytosol)
   Genes: k141_1650_15

58. Uridylate kinase (dUMP), EC 2.7.4.13, 2.7.4.4, 2.7.4.9
   ATP + DUMP <=> ADP + DUDP  (cytosol)
   Genes: k141_1130_101 or k141_1995_1 or k141_2530_66 or k141_2813_33

59. Nucleoside-diphosphate kinase (ATP:dUDP), EC 2.7.4.6
   ATP + DUDP <=> ADP + DUTP  (cytosol)
   Genes: k141_1444_227 or k141_589_7

60. Nucleoside-diphosphate kinase (ATP:dCDP), EC 2.7.4.6
   ATP + DCDP <=> ADP + DCTP  (cytosol)
   Genes: k141_1444_227 or k141_589_7

61. Nucleoside triphosphate pyrophosphorylase (dctp), EC 3.6.1.12, 3.6.1.65, 3.6.1.9
   DCTP + H2O => DCMP + H+ + Diphosphate  (cytosol)
   Genes: k141_1444_162 or k141_207_74

62. Cytidylate kinase (dCMP), EC 2.7.4.13, 2.7.4.14, 2.7.4.25
   ATP + DCMP <=> ADP + DCDP  (cytosol)
   Genes: k141_2530_66

63. 5'-nucleotidase (dCMP), EC 3.1.3.5, 3.1.3.89
   DCMP + H2O => Deoxycytidine + Phosphate  (cytosol)
   Genes: k141_1444_113 or k141_722_66

64. Deoxycytidine deaminase, EC 3.5.4.5
   Deoxycytidine + H2O + H+ => Deoxyuridine + Ammonium  (cytosol)
   Genes: k141_207_9

65. Ribonucleoside-triphosphate reductase (CTP) (flavodoxin)
   CTP + Flavodoxin (reduced) - obsolete => DCTP + Flavodoxin (oxidized) - obsolete + H2O  (cytosol)
   Genes: k141_1925_6 or (k141_1626_67 and k141_1925_6) or (k141_1925_6 and k141_2575_15)

66. Ribonucleoside-diphosphate reductase (CDP), EC 1.17.4.1
   CDP + Reduced thioredoxin => DCDP + H2O + Oxidized thioredoxin  (cytosol)
   Genes: k141_1130_74 or k141_1626_10 or k141_1665_27 or k141_1916_159

67. Diguanylate cyclase
   2 GTP => Cyclic diguanosine monophosphate + 2 Diphosphate  (cytosol)
   Genes: k141_1144_74 or k141_1650_95 or k141_2640_44 or k141_309_30 or k141_695_33

68. GTP diphosphohydrolase, EC 3.6.1.5
   GTP + 2 H2O => GMP + 2 H+ + 2 Phosphate  (cytosol)
   Genes: k141_1444_119

69. GTP amine hydrolysis (spontaneous)
   GTP + H2O + H+ => Ammonium + XTP  (cytosol)
   Genes: none (spontaneous)

70. Nucleoside triphosphate pyrophosphorylase (xtp), EC 3.6.1.-, 3.6.1.66
   H2O + XTP => H+ + Diphosphate + Xanthosine 5'-phosphate  (cytosol)
   Genes: k141_207_74 or k141_695_66

71. Guanylate cyclase, EC 4.6.1.1, 4.6.1.2
   GTP => 3',5'-Cyclic GMP + Diphosphate  (cytosol)
   Genes: k141_2782_59

72. 3',5'-cyclic-nucleotide phosphodiesterase, EC 3.1.4.17, 3.1.4.35
   3',5'-Cyclic GMP + H2O => GMP + H+  (cytosol)
   Genes: k141_1382_24

73. Linear diguanylate phosphodiesterase
   5-Phosphoguanylyl(3->5)guanosine + H2O => 2 GMP + H+  (cytosol)

74. Nucleoside-diphosphate kinase (ATP:GDP), EC 2.7.4.6
   ATP + GDP <=> ADP + GTP  (cytosol)
   Genes: k141_1444_227 or k141_589_7

75. Nucleoside-diphosphate kinase (ATP:UDP), EC 2.7.4.6
   ATP + UDP <=> ADP + UTP  (cytosol)
   Genes: k141_1444_227 or k141_589_7

76. Nucleoside triphosphate pyrophosphorylase (utp), EC 3.6.1.8, 3.6.1.9
   H2O + UTP => H+ + Diphosphate + UMP  (cytosol)
   Genes: k141_1144_13 or k141_207_74

77. Ribonucleoside triphosphate reductase  UTP, EC 1.17.4.2
   Reduced thioredoxin + UTP => DUTP + H2O + Oxidized thioredoxin  (cytosol)
   Genes: k141_1130_74 or k141_1925_6 or (k141_1925_6 and k141_1925_7)

78. Ribonucleoside-triphosphate reductase (UTP) (flavodoxin)
   Flavodoxin (reduced) - obsolete + UTP => DUTP + Flavodoxin (oxidized) - obsolete + H2O  (cytosol)
   Genes: k141_1925_6 or (k141_1626_67 and k141_1925_6) or (k141_1925_6 and k141_2575_15)

79. Nicotinate-nucleotide adenylyltransferase, EC 2.7.7.1, 2.7.7.18
   ATP + H+ + Nicotinate D-ribonucleotide <=> Deamino-NAD+ + Diphosphate  (cytosol)
   Genes: k141_1925_88

80. 5'-nucleotidase (XMP), EC 3.1.3.5
   H2O + Xanthosine 5'-phosphate => Phosphate + Xanthosine  (periplasm)
   Genes: k141_722_66

81. 5'-nucleotidase (dIMP) (periplasm)
   DIMP C10H12N4O7P + H2O => Deoxyinosine + Phosphate  (periplasm)
   Genes: k141_722_66

82. 5'-nucleotidase (dUMP), EC 3.1.3.5, 3.1.3.89
   DUMP + H2O => Deoxyuridine + Phosphate  (periplasm)
   Genes: k141_722_66

83. 5'-nucleotidase (UMP), EC 3.1.3.5
   H2O + UMP => Phosphate + Uridine  (periplasm)
   Genes: k141_695_75 or k141_722_66

84. 5'-nucleotidase (dCMP), EC 3.1.3.5, 3.1.3.89
   DCMP + H2O => Deoxycytidine + Phosphate  (periplasm)
   Genes: k141_722_66

85. 5'-nucleotidase (CMP), EC 3.1.3.5, 3.1.3.91
   CMP + H2O => Cytidine + Phosphate  (cytosol)
   Genes: k141_1444_113 or k141_722_66

86. ATP:cytidine 5'-phosphotransferase, EC 2.7.1.213, 2.7.1.48
   ATP + Cytidine => ADP + CMP + H+  (cytosol)
   Genes: k141_1665_62 or k141_722_24

87. Cytidine kinase (GTP), EC 2.7.1.213, 2.7.1.48
   Cytidine + GTP => CMP + GDP + H+  (cytosol)
   Genes: k141_1665_62 or k141_722_24

88. 5'-nucleotidase (dTMP), EC 3.1.3.35, 3.1.3.5, 3.1.3.89
   DTMP + H2O => Phosphate + Thymidine  (periplasm)
   Genes: k141_722_66

89. 5'-nucleotidase (dAMP), EC 3.1.3.5, 3.1.3.89
   DAMP + H2O => Deoxyadenosine + Phosphate  (periplasm)
   Genes: k141_722_66

90. 5'-nucleotidase (AMP), EC 3.1.3.5
   AMP + H2O => Adenosine + Phosphate  (cytosol)
   Genes: k141_1444_113 or k141_722_66

91. Adenosine deaminase, EC 3.5.4.4
   Adenosine + H2O + H+ => Inosine + Ammonium  (cytosol)
   Genes: k141_1130_93

92. Adenosine kinase, EC 2.7.1.20, 2.7.1.74
   Adenosine + ATP => ADP + AMP + H+  (cytosol)
   Genes: k141_589_7 or k141_961_47

93. 5'-nucleotidase (dGMP), EC 3.1.3.5, 3.1.3.89
   DGMP + H2O => Deoxyguanosine + Phosphate  (periplasm)
   Genes: k141_722_66

94. Nucleoside-triphosphatase (GTP), EC 3.6.1.15, 3.6.1.5, 3.6.5.1, 3.6.5.2, 3.6.5.3, 3.6.5.4, 3.6.5.5, 3.6.5.6
   GTP + H2O => GDP + H+ + Phosphate  (cytosol)
   Genes: k141_1041_14 or k141_1130_111 or k141_1444_82 or k141_1650_3 or k141_2452_71 or (k141_1041_14 and k141_1041_2 and k141_1916_182 and k141_695_66)

95. Nucleoside triphosphate pyrophosphorylase (gtp), EC 3.6.1.-, 3.6.1.8, 3.6.1.9
   GTP + H2O => GMP + H+ + Diphosphate  (cytosol)
   Genes: k141_207_74 or k141_961_3

96. Nucleoside triphosphate pyrophosphorylase (atp), EC 3.6.1.8, 3.6.1.9
   ATP + H2O => AMP + H+ + Diphosphate  (cytosol)
   Genes: k141_207_74

97. Nucleoside triphosphate tripolyhydrolase
   GTP + H2O => Guanosine + Inorganic triphosphate  (cytosol)
   Genes: k141_2452_27

98. Pyruvate kinase(2), EC 2.7.1.40
   H+ + Phosphoenolpyruvate + UDP => Pyruvate + UTP  (cytosol)
   Genes: k141_2812_51

99. Pyruvate kinase(3), EC 2.7.1.40
   GDP + H+ + Phosphoenolpyruvate => GTP + Pyruvate  (cytosol)
   Genes: k141_2812_51

100. Ribonucleoside-diphosphate reductase (ADP), EC 1.17.4.1
   ADP + Reduced thioredoxin => DADP + H2O + Oxidized thioredoxin  (cytosol)
   Genes: k141_1130_74 or k141_1626_10 or k141_1665_27 or k141_1916_159

101. Deoxyadenylate kinase, EC 2.7.4.11, 2.7.4.13, 2.7.4.3
   ATP + DAMP <=> ADP + DADP  (cytosol)
   Genes: k141_589_7

102. Nucleoside-diphosphate kinase (ATP:dADP), EC 2.7.4.6
   ATP + DADP <=> ADP + DATP  (cytosol)
   Genes: k141_1444_227 or k141_589_7

103. DATP amine hydrolysis (spontaneous)
   DATP + H2O + H+ => DITP(4-) + Ammonium  (cytosol)
   Genes: none (spontaneous)

104. Nucleoside-triphosphatase (dITP)
   DITP(4-) + H2O => DIDP; 2'-deoxyinosine-5'-diphosphate(3-) + H+ + Phosphate  (cytosol)
   Genes: k141_695_66

105. Nucleoside triphosphate pyrophosphorylase (ditp), EC 3.6.1.-, 3.6.1.66
   DITP(4-) + H2O => DIMP C10H12N4O7P + H+ + Diphosphate  (cytosol)
   Genes: k141_207_74 or k141_695_66

106. 5'-nucleotidase (dIMP)
   DIMP C10H12N4O7P + H2O => Deoxyinosine + Phosphate  (cytosol)
   Genes: k141_1444_113

107. Nucleoside triphosphate pyrophosphorylase (datp), EC 3.6.1.19, 3.6.1.9
   DATP + H2O => DAMP + H+ + Diphosphate  (cytosol)
   Genes: k141_207_74

108. 5'-nucleotidase (dAMP), EC 3.1.3.5, 3.1.3.89
   DAMP + H2O => Deoxyadenosine + Phosphate  (cytosol)
   Genes: k141_1444_113 or k141_722_66

109. Deoxyadenosine deaminase, EC 3.5.4.4
   Deoxyadenosine + H2O + H+ => Deoxyinosine + Ammonium  (cytosol)
   Genes: k141_1130_93

110. Ribonucleoside-diphosphate reductase (GDP), EC 1.17.4.1
   GDP + Reduced thioredoxin => DGDP + H2O + Oxidized thioredoxin  (cytosol)
   Genes: k141_1130_74 or k141_1626_10 or k141_1665_27 or k141_1916_159

111. Deoxyguanylate kinase (dGMP:ATP), EC 2.7.4.12, 2.7.4.13, 2.7.4.8
   ATP + DGMP <=> ADP + DGDP  (cytosol)
   Genes: k141_1925_86

112. Nucleoside-diphosphate kinase (ATP:dGDP), EC 2.7.4.6
   ATP + DGDP <=> ADP + DGTP  (cytosol)
   Genes: k141_1444_227 or k141_589_7

113. Nucleoside triphosphate pyrophosphorylase (dgtp), EC 3.6.1.-, 3.6.1.19, 3.6.1.9
   DGTP + H2O => DGMP + H+ + Diphosphate  (cytosol)
   Genes: k141_207_74 or k141_961_3

114. 5'-nucleotidase (dGMP), EC 3.1.3.5, 3.1.3.89
   DGMP + H2O => Deoxyguanosine + Phosphate  (cytosol)
   Genes: k141_1444_113 or k141_722_66

115. Nucleoside triphosphate tripolyhydrolase, EC 3.1.5.1
   DGTP + H2O => Deoxyguanosine + Inorganic triphosphate  (cytosol)
   Genes: k141_2452_27

116. Ribonucleoside-diphosphate reductase (UDP), EC 1.17.4.1
   Reduced thioredoxin + UDP => DUDP + H2O + Oxidized thioredoxin  (cytosol)
   Genes: k141_1130_74 or k141_1626_10 or k141_1665_27 or k141_1916_159

117. Ribonucleoside triphosphate reductase  ATP, EC 1.17.4.2
   ATP + Reduced thioredoxin => DATP + H2O + Oxidized thioredoxin  (cytosol)
   Genes: k141_1130_74 or k141_1925_6 or (k141_1925_6 and k141_1925_7)

118. Ribonucleoside-triphosphate reductase (ATP) (flavodoxin)
   ATP + Flavodoxin (reduced) - obsolete => DATP + Flavodoxin (oxidized) - obsolete + H2O  (cytosol)
   Genes: k141_1925_6 or (k141_1626_67 and k141_1925_6) or (k141_1925_6 and k141_2575_15)

119. Ribonucleoside triphosphate reductase  GTP, EC 1.17.4.2
   GTP + Reduced thioredoxin => DGTP + H2O + Oxidized thioredoxin  (cytosol)
   Genes: k141_1130_74 or k141_1925_6 or (k141_1925_6 and k141_1925_7)

120. Ribonucleoside-triphosphate reductase (GTP) (flavodoxin)
   Flavodoxin (reduced) - obsolete + GTP => DGTP + Flavodoxin (oxidized) - obsolete + H2O  (cytosol)
   Genes: k141_1925_6 or (k141_1626_67 and k141_1925_6) or (k141_1925_6 and k141_2575_15)

Genes: k141_695_75, k141_1444_113, k141_1130_93, k141_589_7, k141_961_47, k141_961_3, k141_1634_3, k141_2793_51, k141_2813_8, k141_589_8, k141_1574_86, k141_1916_114, k141_2782_107, k141_1665_62, k141_722_24, k141_207_23, k141_2530_66, k141_207_9, k141_1925_86, k141_1144_74, k141_1650_95, k141_2640_44, k141_309_30, k141_695_33, k141_207_25, k141_1650_15, k141_722_103, k141_207_74, k141_2452_26, k141_1444_119, k141_2782_59, k141_2575_20, k141_1444_227, k141_1925_88, k141_722_66, k141_1130_111, k141_695_66, k141_1041_14, k141_1444_82, k141_1650_3, k141_2452_71, k141_1041_2, k141_1916_182, k141_1444_162, k141_1144_13, k141_2452_27, k141_1382_24, k141_2812_51, k141_1130_74, k141_1626_10, k141_1665_27, k141_1916_159, k141_1925_6, k141_1925_7, k141_1626_67, k141_2575_15, k141_2530_52, k141_1130_101, k141_1995_1, k141_961_56, k141_2813_33